B_producta (DriesClose/Validation-PaRMMoSaHN): 3-methylbutanol biosynthesis (engineered)
Organism: an organism or community that the file does not name
25 reactions and 12 genes.

reaction | equation | compartment | EC | gene rule | PMID
Ethanol:NAD+ oxidoreductase | NAD + Ethanol <-> H+ + NADH + Acetaldehyde | cytosol | 1.1.1.1 | OCPOBL_15640 | -
(2R,3S)-3-methylmalate:NAD+ oxidoreductase | NAD + D-erythro-3-Methylmalate -> CO2 + NADH + 2-Oxobutyrate | cytosol | 1.1.1.85 | OCPOBL_03985 | -
Glycerol:NAD+ oxidoreductase | NAD + Glycerol <-> H+ + NADH + D-Glyceraldehyde | cytosol | 1.1.1.1 | OCPOBL_05505 or OCPOBL_15640 or OCPOBL_23490 | -
acetyl-CoA:3-methyl-2-oxobutanoate C-acetyltransferase (thioester-hydrolysing, carboxymethyl-forming) | H2O + Acetyl-CoA + 3-Methyl-2-oxobutanoate -> H+ + CoA + 2-Isopropylmalate | cytosol | 2.3.3.13, 4.1.3.12 | OCPOBL_09670 | -
2-Isopropylmalate hydro-lyase | 2-Isopropylmalate <-> H2O + 2-Isopropylmaleate | cytosol | 4.2.1.33 | OCPOBL_09735 and OCPOBL_09740 | -
3-Isopropylmalate hydro-lyase | 3-Isopropylmalate <-> H2O + 2-Isopropylmaleate | cytosol | 4.2.1.33 | OCPOBL_09735 and OCPOBL_09740 | -
3-isopropylmalate dehydratase | 2-Isopropylmalate <-> 3-Isopropylmalate | cytosol | 4.2.1.33 | OCPOBL_09735 and OCPOBL_09740 | -
3-Isopropylmalate:NAD+ oxidoreductase | NAD + 3-Isopropylmalate <-> H+ + NADH + 2-isopropyl-3-oxosuccinate | cytosol | 1.1.1.85 | OCPOBL_03985 | -
3-isopropylmalate dehydrogenase | NAD + 3-Isopropylmalate -> CO2 + NADH + 4MOP | cytosol | 1.1.1.85 | OCPOBL_03985 | -
Retinol:NAD+ oxidoreductase | NAD + Retinol <-> H+ + NADH + Retinal | cytosol | 1.1.1.1 | OCPOBL_15640 | -
Propane-1,3-diol:NAD+ 1-oxidoreductase | H+ + NADH + Propanal <-> NAD + Optal | cytosol | 1.1.1.1 | OCPOBL_06500 or OCPOBL_08295 or OCPOBL_14770 or OCPOBL_15640 or OCPOBL_18875 or OCPOBL_27465 | -
Phenylethylalcohol:NAD+ oxidoreductase | NAD + 2-phenylethanol <-> H+ + NADH + alpha-Tolualdehyde | cytosol | 1.1.1.1 | OCPOBL_15640 | -
(3S)-3-Methyl-2-oxopentanoate carboxy-lyase | H+ + 3MOP -> CO2 + 2-Methylbutanal | cytosol | 4.1.1.72 | - | -
4-Hydroxyphenylethanol:NAD+ oxidoreductase | NAD + Tyrosol <-> H+ + NADH + 4-Hydroxyphenylacetaldehyde | cytosol | 1.1.1.1 | OCPOBL_15640 | -
rxn03282 | NAD + 5beta-Cholestane-3alpha,7alpha,26-triol <-> H+ + NADH + 3alpha,7alpha-Dihydroxy-5beta-cholestan-26-al | cytosol | 1.1.1.1 | OCPOBL_15640 | -
3,4-Dihydroxyphenylethyleneglycol:NAD+ oxidoreductase | NAD + 3,4-Dihydroxyphenylethyleneglycol <-> H+ + NADH + 3,4-Dihydroxymandelaldehyde | cytosol | 1.1.1.1 | OCPOBL_15640 | -
3-Methylbutanol:NAD(P) oxidoreductase | NAD + Isoamyl alcohol <-> H+ + NADH + 3-Methylbutanal | cytosol | 1.1.1.1 | OCPOBL_15640 | -
1-hydroxymethylnaphthalene:NAD+ oxidoreductase | NAD + 1-Naphthalenemethanol <-> H+ + NADH + 1-Naphthaldehyde | cytosol | 1.1.1.1 | OCPOBL_15640 | -
(2-naphthyl)methanol:NAD+ oxidoreductase | NAD + (2-Naphthyl)methanol <-> H+ + NADH + 2-Naphthaldehyde | cytosol | 1.1.1.1 | OCPOBL_15640 | -
Trichloroethanol:NAD+ oxidoreductase | H+ + NADH + Chloral hydrate -> H2O + NAD + Trichloroethanol | cytosol | 1.1.1.1 | OCPOBL_15640 | -
alcophosphamide:NAD+ oxidoreductase | H+ + NADH + Aldophosphamide <-> NAD + Alcophosphamide | cytosol | 1.1.1.1 | OCPOBL_15640 | -
2-phenyl-1,3-propanediol monocarbamate:NAD+ oxidoreductase | NAD + 2-Phenyl-1,3-propanediol monocarbamate <-> H+ + NADH + 3-Carbamoyl-2-phenylpropionaldehyde | cytosol | 1.1.1.1 | OCPOBL_15640 | -
4-hydroxy-5-phenyltetrahydro-1,3-oxazin-2-one:NAD+ oxidoreductase | NAD + 4-Hydroxy-5-phenyltetrahydro-1,3-oxazin-2-one <-> H+ + NADH + 5-Phenyl-1,3-oxazinane-2,4-dione | cytosol | 1.1.1.1 | OCPOBL_15640 | -
trans-3-Chloro-2-propene-1-ol:NAD+ oxidoreductase | NAD + trans-3-Chloro-2-propene-1-ol <-> H+ + NADH + 3-Chloroallyl aldehyde | cytosol | 1.1.1.1 | OCPOBL_15640 | -
cis-3-Chloro-2-propene-1-ol:NAD+ oxidoreductase | NAD + cis-3-Chloro-2-propene-1-ol <-> H+ + NADH + cis-3-Chloroallyl aldehyde | cytosol | 1.1.1.1 | OCPOBL_15640 | -